Phosphatidylcholine Biosynthesis PC(18:2(9Z,12Z)/18:1(11Z)) (SMP0014453, PW015324)

Organism: Homo sapiens
Category: Metabolite Pathway / Metabolic

Summary:
Phosphatidylcholines (PC) are a class of phospholipids that incorporate a phosphocholine headgroup into a diacylglycerol backbone. They are the most abundant phospholipid in eukaryotic cell membranes and has both structural and signalling roles. In eukaryotes, there exist two phosphatidylcholine biosynthesis pathways: the Kennedy pathway and the methylation pathway. The Kennedy pathway begins with the direct phosphorylation of free choline into phosphocholine followed by conversion into CDP-choline and subsequently phosphatidylcholine. It is the major synthesis route in animals. The methylation pathway involves the 3 successive methylations of phosphatidylethanolamine to form phosphatidylcholine. The first reaction of the Kennedy pathway involves the cytosol-localized enzyme choline/ethanolamine kinase catalyzing the conversion of choline into phosphocholine. Second, choline-phosphate cytidylyltransferase, localized to the endoplasmic reticulum membrane, catalyzes the conversion of phosphocholine to CDP-choline. Last, choline/ethanolaminephosphotransferase catalyzes phosphatidylcholine biosynthesis from CDP-choline. It requires either magnesium or manganese ions as cofactors. A parallel Kennedy pathway forms phosphatidylethanolamine from ethanolamine - the only difference being a different enzyme, ethanolamine-phosphate cytidylyltransferase, catalyzing the second step. Phosphatidylethanolamine is also synthesized from phosphatidylserine in the mitochondrial membrane by phosphatidylserine decarboxylase. Phosphatidylethanolamine funnels into the methylation pathway in which phosphatidylethanolamine N-methyltransferase (PEMT) then catalyzes three sequential N-methylation steps to convert phosphatidylethanolamine to phosphatidylcholine. PEMT uses S-adenosyl-L-methionine as a methyl donor.

Proteins:
Phosphatidylethanolamine N-methyltransferase (PEMT, Q9UBM1); Phosphatidylserine decarboxylase proenzyme (PISD, Q9UG56); Ethanolamine-phosphate cytidylyltransferase (PCYT2, Q99447); Choline/ethanolaminephosphotransferase 1 (CEPT1, Q9Y6K0); Choline kinase alpha (CHKA, P35790); Choline-phosphate cytidylyltransferase A (PCYT1A, P49585)

Metabolites:
Adenosine diphosphate; Adenosine triphosphate; CDP-Choline; CDP-Ethanolamine; Carbon dioxide; Choline; Cytidine monophosphate; Cytidine triphosphate; DG(18:2(9Z,12Z)/18:1(11Z)/0:0); Ethanolamine; Hydrogen Ion; O-Phosphoethanolamine; PC(18:2(9Z,12Z)/18:1(11Z)); PE(18:2(9Z,12Z)/18:1(11Z)); PE-NMe(18:2(9Z,12Z)/18:1(11Z)); PE-NMe2(18:2(9Z,12Z)/18:1(11Z)); PS(18:2(9Z,12Z)/18:1(11Z)); Phosphorylcholine; Pyrophosphate; S-Adenosylhomocysteine; S-Adenosylmethionine

Reactions and transport:
1. Ethanolamine + Adenosine triphosphate => Adenosine diphosphate + Hydrogen Ion + O-Phosphoethanolamine; catalyst: Choline kinase alpha (CHKA); EC 2.7.1.82
2. Cytidine triphosphate + O-Phosphoethanolamine => CDP-Ethanolamine + Pyrophosphate; catalyst: Ethanolamine-phosphate cytidylyltransferase (PCYT2); EC 2.7.7.14
3. CDP-Ethanolamine + DG(18:2(9Z,12Z)/18:1(11Z)/0:0) => Cytidine monophosphate + PE(18:2(9Z,12Z)/18:1(11Z)); catalyst: Choline/ethanolaminephosphotransferase 1 (CEPT1)
4. PE(18:2(9Z,12Z)/18:1(11Z)) + S-Adenosylmethionine => S-Adenosylhomocysteine + PE-NMe(18:2(9Z,12Z)/18:1(11Z)); catalyst: Phosphatidylethanolamine N-methyltransferase (PEMT)
5. PE-NMe(18:2(9Z,12Z)/18:1(11Z)) + S-Adenosylmethionine => S-Adenosylhomocysteine + PE-NMe2(18:2(9Z,12Z)/18:1(11Z)); catalyst: Phosphatidylethanolamine N-methyltransferase (PEMT); EC 2.1.1.71
6. PE-NMe2(18:2(9Z,12Z)/18:1(11Z)) + S-Adenosylmethionine => S-Adenosylhomocysteine + PC(18:2(9Z,12Z)/18:1(11Z)); catalyst: Phosphatidylethanolamine N-methyltransferase (PEMT); EC 2.1.1.71
7. Choline + Adenosine triphosphate => Adenosine diphosphate + Phosphorylcholine; catalyst: Choline kinase alpha (CHKA)
8. Cytidine triphosphate + Phosphorylcholine => CDP-Choline + Pyrophosphate; catalyst: Choline-phosphate cytidylyltransferase A (PCYT1A); EC 2.7.7.15
9. DG(18:2(9Z,12Z)/18:1(11Z)/0:0) + CDP-Choline => Cytidine monophosphate + Hydrogen Ion + PC(18:2(9Z,12Z)/18:1(11Z)); catalyst: Choline/ethanolaminephosphotransferase 1 (CEPT1)
10. PS(18:2(9Z,12Z)/18:1(11Z)) => PE(18:2(9Z,12Z)/18:1(11Z)) + Carbon dioxide; catalyst: Phosphatidylserine decarboxylase proenzyme (PISD)

References:
PMID 19915674, PMID 22791820, PMID 10893425, PMID 24387990, PMID 24387991, PMID 7918629, PMID 9083101, PMID 14702039